One subsystem of iAB965 (AJBones/PhD-Models), a genome-scale metabolic model of an organism or community that the file does not name: 18 reactions and 13 genes.

1. L-aspartate oxidase
   L-Aspartate + Menaquinone => H+ + Iminoaspartate + Menaquinol  (cytoplasm)
   Genes: gp_Cbei___ZERO____SEVEN____NINE____THREE__

2. quinolinate synthase, EC 2.5.1.72
   Dihydroxyacetone phosphate + Iminoaspartate => 2 H2O + Phosphate + Quinolinate  (cytoplasm)
   Genes: gp_Cbei___ZERO____SEVEN____NINE____TWO__

3. Nicotinate-nucleotide:pyrophosphate phosphoribosyltransferase, EC 2.4.2.19
   2 H+ + 5-Phospho-alpha-D-ribose 1-diphosphate + Quinolinate => CO2 + Nicotinate D-ribonucleotide + Diphosphate  (cytoplasm)
   Genes: gp_Cbei___ZERO____SEVEN____NINE____FOUR__

4. Nicotinate D-ribonucleotide:pyrophosphate phosphoribosyltransferase, EC 2.4.2.11
   Nicotinate D-ribonucleotide + Diphosphate <=> H+ + Nicotinate + 5-Phospho-alpha-D-ribose 1-diphosphate  (cytoplasm)
   Genes: gp_Cbei___ONE____THREE____THREE____EIGHT__

5. Nicotinate D-ribonucleoside:orthophosphate ribosyltransferase, EC 2.4.2.1
   Nicotinate D-ribonucleoside + Phosphate <=> H+ + Nicotinate + alpha-D-Ribose 1-phosphate  (cytoplasm)
   Genes: gp_Cbei___THREE____ONE____TWO____FIVE__ or gp_Cbei___FOUR____ONE____FOUR____TWO__

6. N-Ribosylnicotinamide:orthophosphate ribosyltransferase, EC 2.4.2, 2.4.2.1
   Phosphate + N-Ribosylnicotinamide <=> H+ + Nicotinamide + alpha-D-Ribose 1-phosphate  (cytoplasm)
   Genes: gp_Cbei___THREE____ONE____TWO____FIVE__ or gp_Cbei___FOUR____ONE____FOUR____TWO__

7. nicotinamide phosphoribosyltransferase, EC 2.4.2.12
   NMN + Diphosphate <=> H+ + Nicotinamide + 5-Phospho-alpha-D-ribose 1-diphosphate  (cytoplasm)
   Genes: gp_Cbei___TWO____ZERO____SEVEN____EIGHT__

8. Nicotinamide amidohydrolase, EC 3.5.1.19
   H2O + Nicotinamide => Nicotinate + Ammonium  (cytoplasm)
   Genes: gp_Cbei___TWO____ONE____TWO____EIGHT__

9. ATP:nicotinamide-nucleotide adenylyltransferase
   ATP + H+ + Nicotinate D-ribonucleotide <=> Deamino-NAD+ + Diphosphate  (cytoplasm)
   Genes: gp_Cbei___ZERO____FIVE____ONE____THREE__

10. Deamino-NAD+ nucleotidohydrolase, EC 3.6.1.22, 3.6.1.9
   Deamino-NAD+ + H2O => AMP + 2 H+ + Nicotinate D-ribonucleotide  (cytoplasm)
   Genes: gp_Cbei___THREE____TWO____EIGHT____TWO__

11. Nicotinate D-ribonucleotide phosphohydrolase, EC 3.1.3.-, 3.1.3.5
   H2O + Nicotinate D-ribonucleotide => Nicotinate D-ribonucleoside + Phosphate  (cytoplasm)
   Genes: gp_Cbei___ONE____ZERO____ZERO____SEVEN__

12. deamido-NAD+:ammonia ligase, EC 6.3.1.5, 6.3.5.1
   ATP + Deamino-NAD+ + Ammonium => AMP + H+ + NAD+ + Diphosphate  (cytoplasm)
   Genes: gp_Cbei___ONE____ZERO____FOUR____FOUR__

13. NAD+ synthase (glutamine-hydrolysing), EC 6.3.5.1
   ATP + Deamino-NAD+ + L-Glutamine + H2O => AMP + L-Glutamate + H+ + NAD+ + Diphosphate  (cytoplasm)
   Genes: gp_Cbei___ONE____ZERO____FOUR____FOUR__

14. L-aspartate oxidase, EC 1.5.99
   L-Aspartate + Fumarate => H+ + Iminoaspartate + Succinate  (cytoplasm)
   Genes: gp_Cbei___ZERO____SEVEN____NINE____THREE__

15. NAD+ phosphohydrolase, EC 3.6.1.22, 3.6.1.9
   H2O + NAD+ => AMP + 2 H+ + NMN  (cytoplasm)
   Genes: gp_Cbei___THREE____TWO____EIGHT____TWO__

16. ATP:nicotinamide-nucleotide adenylyltransferase, EC 2.7.7.1, 2.7.7.18
   ATP + H+ + NMN <=> NAD+ + Diphosphate  (cytoplasm)
   Genes: gp_Cbei___ZERO____FIVE____ONE____THREE__

17. Nicotinamide ribonucleotide phosphohydrolase
   H2O + NMN => Phosphate + N-Ribosylnicotinamide  (cytoplasm)
   Genes: gp_Cbei___ONE____ZERO____ZERO____SEVEN__

18. ATP:NAD+ 2'-phosphotransferase, EC 2.7.1.23
   ATP + NAD+ => ADP + H+ + NADP+  (cytoplasm)
   Genes: gp_Cbei___ONE____SEVEN____ZERO____EIGHT__

Subsystem: Nicotinate and nicotinamide metabolism